Tetrahydrobiopterin metabolism in Salmonella enterica subsp enterica serovar Typhi str E98 3139
Subsystem of AGORA2 Salmonella enterica subsp enterica serovar Typhi str E98 3139, a genome-scale metabolic model of Salmonella enterica subsp enterica serovar Typhi str E98 3139, version 2.01. It holds 3 reactions and 2 genes.

1. 6, 7-Dihydropteridine Reductase, EC 1.5.1.34
   6,7-dihydrobiopterin + H+ + NADH → NAD+ + 5,6,7,8-tetrahydrobiopterin  (cytosol)
   Genes: Salmonellentericaenterica_010200001824

2. GTP Cyclohydrolase I, EC 3.5.4.16
   GTP + H2O → 7,8-dihydroneopterin 3-triphosphate(4-) + Formate + H+  (cytosol)
   Genes: 496064.4.1095_1.peg

3. NADPH:6, 7-Dihydropteridine Oxidoreductase Ec:1.5.1.34
   6,7-dihydrobiopterin + H+ + NADPH → NADP+ + 5,6,7,8-tetrahydrobiopterin  (cytosol)
   Genes: Salmonellentericaenterica_010200001824

Genes: Salmonellentericaenterica_010200001824, 496064.4.1095_1.peg